BETA-ALANINE METABOLISM in an organism or community that the file does not name
Subsystem of reduced_model_S20 (LewisLabUCSD/iCHO3K), a genome-scale metabolic model of an organism or community that the file does not name. It holds 9 reactions and 23 genes.

1. Aminobutyraldehyde dehydrogenase (mitochondrial), EC 1.2.1.-, 1.2.1.19, 1.2.1.3
   h2o + NAD+ + 4-aminobutanal → 2 H+ + NADH + 4-aminobutanoate  (mitochondrion)
   Genes: Aldh2

2. Propenoyl-CoA hydrolase (m), EC 4.2.1.116, 4.2.1.17
   h2o + acryloyl-coa(4-) → 3-hydroxypropionyl-coa  (mitochondrion)
   Genes: Echs1 or (Hadha and Hadhb) or Auh or Ehhadh

3. 3-hydroxyisobutyryl-Coenzyme A hydrolase (mitochondrial), EC 3.1.2.4
   h2o + 3-hydroxypropionyl-coa → CoA + H+ + 3-hydroxypropanoate  (mitochondrion)
   Genes: Hibch

4. Spermidine:(acceptor) oxidoreductase
   h2o + o2 + spermidine → hydrogen peroxide + 4-aminobutanal + 1 3 diaminopropane c3h12n2  (cytosol)
   Genes: Smox

5. 1,3-Diaminopropane:oxygen oxidoreductase (deaminating)
   h2o + o2 + 1 3 diaminopropane c3h12n2 → ammonium + hydrogen peroxide + beta-aminopropion aldehyde  (cytosol)
   Genes: Aoc3 or LOC100771382 or Aoc2 or LOC100763954

6. beta-Aminopropion aldehyde:NAD+ oxidoreductase
   h2o + NAD+ + beta-aminopropion aldehyde → 2 H+ + NADH + beta-alanine  (cytosol)
   Genes: LOC100757658 or Aldh7a1 or Aldh9a1 or Aldh1b1 or Aldh1a2 or LOC100761706

7. carnosine synthase
   atp c10h12n5o13p3 + beta-alanine + l-histidine → H+ + phosphate + adp c10h12n5o10p2 + l-carnosine  (cytosol)
   Genes: Carns1

8. Nalpha-(beta-alanyl)-L-histidine hydrolase IR
   h2o + l-carnosine → beta-alanine + l-histidine  (cytosol)
   Genes: Cndp1 or Cndp2

9. Aminobutyraldehyde dehydrogenase, EC 1.2.1.-, 1.2.1.19, 1.2.1.3
   h2o + NAD+ + 4-aminobutanal → 2 H+ + NADH + 4-aminobutanoate  (cytosol)
   Genes: Aldh9a1 or LOC100761706 or LOC100768367 or LOC100768654